A KEGG organism pathway
Organism: Geobacillus thermoleovorans CCB_US3_UF5 (Prokaryotes > Bacteria > Bacilli > Geobacillus)
Derived from the reference map by orthology, which does not show that the pathway is active here.
Only part of this genome's gene assignments is listed here.

## Reactions
- Deamino-NAD+ => NAD+. ATP + Deamino-NAD+ + Ammonia <=> AMP + Diphosphate + NAD+ (R00189, EC 6.3.1.5). Catalysed by NAD+ synthase: GTCCBUS3UF5_29200.

Name of this pathway: Nicotinate and nicotinamide metabolism - Geobacillus thermoleovorans CCB_US3_UF5
KEGG pathway gte00760
Class: Metabolism > Metabolism of cofactors and vitamins
